One subsystem of Path2Models BMID000000142648, a genome-scale metabolic model of Fibrobacter succinogenes (strain ATCC 19169 / S85): 6 reactions and 11 genes.
The model assigns no subsystems; reactions are grouped by the KEGG pathway of their KEGG reaction, so a group may be only a fragment of its pathway. Arrows are two-way because the pipeline did not curate directions.

1. UDP-N-acetylmuramoyl-L-alanine:D-glutamate ligase(ADP-forming), EC 6.3.2.9
   H(+) + ADP + phosphate + UDP-N-acetylmuramoyl-L-alanyl-D-glutamate(4-) ⇌ UDP-N-acetylmuramoyl-L-alaninate(3-) + ATP + D-glutamate  (intracellular)
   Genes: FSU_2919
   KEGG R02783

2. glutamate racemase, EC 5.1.1.3
   L-glutamate ⇌ D-glutamate  (intracellular)
   Genes: FSU_1127
   KEGG R00260

3. UDP-N-acetylmuramate:L-alanine ligase (ADP-forming), EC 6.3.2.8
   H(+) + UDP-N-acetylmuramoyl-L-alaninate(3-) + ADP + phosphate ⇌ ATP + L-alanine zwitterion + UDP-N-acetyl-alpha-D-muramate  (intracellular)
   Genes: FSU_0388 or FSU_0990
   KEGG R03193

4. L-Glutamine amidohydrolase, EC 1.4.1.13, 1.4.7.1, 3.5.1.2, 3.5.1.38, 4.3.3.6, 6.3.5.4, 6.3.5.5
   H2O + L-glutamine zwitterion ⇌ NH4(+) + L-glutamate  (intracellular)
   Genes: FSU_1578 or FSU_2318
   KEGG R00256

5. L-Glutamate:NADP+ oxidoreductase (deaminating), EC 1.4.1.13, 1.4.1.2, 1.4.1.3, 1.4.1.4
   H2O + NADP(+) + L-glutamate ⇌ H(+) + NH4(+) + 2-oxoglutarate + NADPH  (intracellular)
   Genes: FSU_0066 or FSU_0518 or FSU_1347 or FSU_2320 or FSU_2321
   KEGG R00248

6. L-glutamate:NAD+ oxidoreductase (deaminating), EC 1.4.1.2, 1.4.1.3, 1.4.1.4
   H2O + NAD(+) + L-glutamate ⇌ H(+) + NADH(2-) + NH4(+) + 2-oxoglutarate  (intracellular)
   Genes: FSU_0066 or FSU_0518 or FSU_1347 or FSU_2320 or FSU_2321
   KEGG R00243

Genes: FSU_0066, FSU_0518, FSU_1347, FSU_2320, FSU_2321, FSU_0388, FSU_0990, FSU_2919, FSU_1127, FSU_1578, FSU_2318

Subsystem: D-Glutamine and D-glutamate metabolism